AGORA2 Streptococcus mutans TCI 196: Fatty acid oxidation
Organism: Streptococcus mutans TCI 196
11 reactions and 11 genes.

reaction | equation | compartment | EC | gene rule | PMID
ACCOAC: Acetyl Coenzyme A Carboxylase | Acetyl-CoA + ATP + Bicarbonate -> ADP + H+ + Malonyl-CoA + phosphate | cytosol | 6.4.1.2 | K9M_RS0104565 | -
MCOATA: Malonyl Coenzyme A-Acp Transacylase | acyl carrier protein + Malonyl-CoA <-> CoA + Malonyl-[acyl-carrier protein] | cytosol | 2.3.1.85 | WP_019313707.1 or K9M_RS0106010 or K9M_RS0107770 or K9M_RS0105970 | -
CE4843HYDc: Acylcoa Hydrolase, Cis, Cis-11, 14-Eicosadienoyl Coenzyme A | cis,cis-11,14-eicosadienoyl-CoA + H2O -> CoA + Cis,Cis-11,14-Eicosadienoic Acid + H+ | cytosol | - | K9M_RS0100535 or WP_002263487.1 | -
DCOAH: (13Z,16Z)-Docosadi-13,16-enoyl-CoA hydrolase | (13Z,16Z)-Docosadi-13,16-enoyl-CoA + H2O <-> CoA + 13,16-Docosadienoic acid + 2 H+ | cytosol | - | WP_002263487.1 or K9M_RS0100535 | -
FA80ACPHi: fatty-acyl-ACP hydrolase | H2O + Octanoyl-ACP (n-C8:0ACP) -> acyl carrier protein + H+ + octanoate (n-C8:0) | cytosol | 3.1.2.21 | K9M_RS0100535 or WP_002263487.1 | -
ACOATA: Acetyl Coenzyme A Acp Transacylase | acyl carrier protein + Acetyl-CoA <-> Acetyl-ACP + CoA | cytosol | 2.3.1.38 | K9M_RS0107760 and K9M_RS0107785 | -
FAACPH: fatty-acyl-ACP hydrolase | Decanoyl-ACP (n-C10:0ACP) + H2O <-> acyl carrier protein + caprate + H+ | cytosol | - | K9M_RS0100535 or WP_002263487.1 | -
HMR_0366: Palmitoyl Coenzyme A Hydrolase | clupanodonyl CoA + H2O -> clupanodonic acid + CoA + H+ | cytosol | 3.1.2.2 | K9M_RS0100535 or WP_002263487.1 | -
HMR_0382: Palmitoyl Coenzyme A Hydrolase | 11Z,14Z,17Z-Eicosatrienoyl Coenzyme A + H2O -> 11,14,17-Eicosatrienoic acid + CoA + H+ | cytosol | 3.1.2.2 | K9M_RS0100535 or WP_002263487.1 | -
HMR_0414: Palmitoyl Coenzyme A Hydrolase | adrenyl coenzyme A + H2O -> adrenic acid + CoA + H+ | cytosol | 3.1.2.2 | WP_002263487.1 or K9M_RS0100535 | -
PCOAAT: Palmitoyl-CoA:retinol O-acyltransferase | O2 + Palmitoyl-CoA (n-C16:0CoA) + All-trans-Retinol -> Retinyl Palmitate + CoA + H2O | cytosol | - | K9M_RS0104655 or pta [WP_002267685.1] | -